AGORA2 Bacteroides sp 2 1 22: Urea cycle
Organism: Bacteroides sp 2 1 22
6 reactions and 5 genes.

1. N-acetylglutamate synthase, EC 2.3.1.1
   Acetyl-CoA + L-glutamate → N-acetyl-L-glutamate(2-) + Coenzyme A + proton  (cytosol)
   Genes: 469588.3.1027_3.peg

2. Acetylornithine deacetylase, reversible, EC 3.5.1.14, 3.5.1.16
   N(2)-acetyl-L-ornithine + Water ⇌ Acetate + Ornithine  (cytosol)
   Genes: 469588.3.1031_8.peg

3. ornithine carbamoyltransferase, EC 2.1.3.3
   Carbamoyl phosphate + Ornithine ⇌ L-citrulline + proton + hydrogenphosphate  (cytosol)
   Genes: 469588.3.1083_22.peg

4. N-acetyl-g-glutamyl-phosphate reductase, EC 1.2.1.38
   2-acetamido-5-oxopentanoate + Nicotinamide adenine dinucleotide phosphate + hydrogenphosphate ⇌ N-acetyl-L-gamma-glutamyl phosphate(3-) + proton + Nicotinamide adenine dinucleotide phosphate - reduced  (cytosol)
   Genes: 469588.3.220_5.peg

5. Arginase, EC 3.5.3.1
   L-arginine + Water → Ornithine + Urea  (cytosol)
   Genes: 469588.3.peg.3407

6. L-Glutamate 5-Semialdehyde Dehydratase (Spontaneous)
   L-Glutamate 5-semialdehyde → 1-Pyrroline-5-carboxylate + Water + proton  (cytosol)

Genes: 469588.3.1027_3.peg, 469588.3.1031_8.peg, 469588.3.220_5.peg, 469588.3.peg.3407, 469588.3.1083_22.peg